Pathway: Inositol phosphate metabolism - Neisseria meningitidis FAM18 (serogroup C)
KEGG pathway nmc00562
Organism: Neisseria meningitidis FAM18 (serogroup C) (Prokaryotes > Bacteria > Betaproteobacteria > Neisseria)
The steps and any description are KEGG's general ones. This genome's genes are matched to them by orthology.
Class: Metabolism > Carbohydrate metabolism

Reactions
  1D-myo-Inositol 3-phosphate => myo-Inositol. 1D-myo-Inositol 3-phosphate + H2O <=> myo-Inositol + Orthophosphate (R01187, EC 3.1.3.25). Catalysed by myo-inositol-1(or 4)-monophosphatase: NMC1283, NMC1898.
  Inositol 1-phosphate => myo-Inositol. Inositol 1-phosphate + H2O <=> myo-Inositol + Orthophosphate (R01185, EC 3.1.3.25). Catalysed by myo-inositol-1(or 4)-monophosphatase: NMC1283, NMC1898.
  Glycerone phosphate => D-Glyceraldehyde 3-phosphate. D-Glyceraldehyde 3-phosphate <=> Glycerone phosphate (R01015, EC 5.3.1.1). Catalysed by triosephosphate isomerase (TIM): tpi (NMC0334).
  myo-Inositol 4-phosphate => myo-Inositol. myo-Inositol 4-phosphate + H2O <=> myo-Inositol + Orthophosphate (R01186, EC 3.1.3.25). Catalysed by myo-inositol-1(or 4)-monophosphatase: NMC1283, NMC1898.
